Steroid metabolism in Escherichia coli KTE106
Subsystem of AGORA2 Escherichia coli KTE106, a genome-scale metabolic model of Escherichia coli KTE106, version 2.01. It holds 4 reactions and 6 genes.

1. 3alpha,7alpha,24-trihydroxy-5beta-cholestanoyl-CoA oxidoreductase (NAD)
   25(S)-trihydroxycoprostanoyl-CoA + Nicotinamide adenine dinucleotide <=> 3a,7a-Dihydroxy-5b-24-oxocholestanoyl-CoA + proton + Nicotinamide adenine dinucleotide - reduced  (cytosol)
   Genes: WI9_RS12820 or WI9_RS05175

2. 11-Deoxycorticosterone ketol-isomerase
   11-deoxycorticosterone <=> 20-Hydroxy-3-oxopregn-4-en-21-al  (cytosol)
   Genes: WP_000724161.1 or WI9_RS10860

3. 20Alpha-Hydroxycholesterol, Hydrogen-Donor:Oxygen Oxidoreductase (17-Alpha-Hydroxylating), EC 1.14.99.9
   20-hydroxycholesterol + proton + Nicotinamide adenine dinucleotide phosphate - reduced + O2 => 17Alpha,20Alpha-Dihydroxycholesterol + Water + Nicotinamide adenine dinucleotide phosphate  (cytosol)
   Genes: WP_000105636.1

4. Steryl-Sulfatase, EC 3.1.6.2
   3beta-hydroxyandrost-5-en-17-one 3-sulfate(1-) + Water => 3beta-hydroxyandrost-5-en-17-one + proton + sulfate  (cytosol)
   Genes: WI9_RS06035

Genes: WI9_RS12820, WI9_RS05175, WP_000724161.1, WI9_RS10860, WP_000105636.1, WI9_RS06035